iBova (maureencarey/paradigm), a genome-scale metabolic model of an organism or community that the file does not name: subsystems with one or two reactions
The model file names no subsystems; reactions are grouped by the subsystem or pathway that their identifiers have in BiGG, VMH, KEGG or MetaCyc, so a group may be only a fragment of its pathway.

Biomass and maintenance functions
- ATP + H2O -> ADP + H+ + Phosphate in the cytoplasm. Nucleoside-triphosphatase (ATP) (EC 3.6.3.3, 3.6.3.38, 3.6.3.28, 3.6.3.21, 3.6.3.32, 3.6.3.34, 3.6.3.31, 3.6.3.20, 3.6.3.47, 3.6.3.41, 3.6.4.3, 3.6.4.7, 3.6.3.51, 3.6.4.1, 3.6.4.11, 3.6.3.6, 3.6.3.26, 3.6.3.7, 3.6.3.4, 3.6.3.49, 3.6.4.6, 3.6.4.9, 3.6.3.11, 3.6.1.3, 3.6.3.22, 3.6.3.5, 3.6.3.29, 3.6.3.18, 3.6.3.42, 3.6.3.17, 3.6.3.44, 3.6.3.19, 3.6.3.2, 3.6.3.25, 3.6.3.14, 3.6.4.8, 3.6.3.43, 3.6.3.30, 3.6.3.23, 3.6.3.8, 3.6.3.37, 3.6.3.15, 3.6.3.48, 3.6.3.36, 3.6.3.12, 3.6.4.4, 3.6.3.27, 3.6.3.24, 3.6.3.52, 3.6.3.1, 3.6.4.5, 3.6.3.54, 3.6.3.39, 3.6.1.8, 3.6.4.13, 3.6.3.10, 3.6.3.16, 3.6.1.15, 3.6.1.5, 3.6.4.2, 3.6.3.33, 3.6.3.50, 3.6.3.35, 3.6.4.12, 3.6.3.9, 3.6.3.40, 3.6.4.10, 3.6.3.53, 3.6.3.46), no gene assigned.
- ATP + H2O -> ADP + H+ + Phosphate in the cytoplasm. ATP maintenance requirement (EC 3.6.3.3, 3.6.3.38, 3.6.3.28, 3.6.3.21, 3.6.3.32, 3.6.3.34, 3.6.3.31, 3.6.3.20, 3.6.3.47, 3.6.3.41, 3.6.4.3, 3.6.4.7, 3.6.3.51, 3.6.4.1, 3.6.4.11, 3.6.3.6, 3.6.3.26, 3.6.3.7, 3.6.3.4, 3.6.3.49, 3.6.4.6, 3.6.4.9, 3.6.3.11, 3.6.1.3, 3.6.3.22, 3.6.3.5, 3.6.3.29, 3.6.3.18, 3.6.3.42, 3.6.3.17, 3.6.3.44, 3.6.3.19, 3.6.3.2, 3.6.3.25, 3.6.3.14, 3.6.4.8, 3.6.3.43, 3.6.3.30, 3.6.3.23, 3.6.3.8, 3.6.3.37, 3.6.3.15, 3.6.3.48, 3.6.3.36, 3.6.3.12, 3.6.4.4, 3.6.3.27, 3.6.3.24, 3.6.3.52, 3.6.3.1, 3.6.4.5, 3.6.3.54, 3.6.3.39, 3.6.1.8, 3.6.4.13, 3.6.3.10, 3.6.3.16, 3.6.1.15, 3.6.1.5, 3.6.4.2, 3.6.3.33, 3.6.3.50, 3.6.3.35, 3.6.4.12, 3.6.3.9, 3.6.3.40, 3.6.4.10, 3.6.3.53, 3.6.3.46), encoded by BOVATA_002430 or BOVATA_007190 or BOVATA_010610 or BOVATA_026930 or BOVATA_042850.

Aminosugars metabolism
- Acetyl-CoA + D-Glucosamine 6-phosphate -> N-Acetyl-D-glucosamine 6-phosphate + CoA + H+ in the cytoplasm. N acetylglucosamine 6 phosphate synthase (EC 2.3.1.4), encoded by BOVATA_016950.
- N-Acetyl-D-glucosamine 6-phosphate -> N-Acetyl-D-glucosamine 1-phosphate in the cytoplasm. Phosphoacetylglucosamine mutase (EC 5.4.2.3), no gene assigned.

Histidine metabolism
- S-Adenosyl-L-methionine + L-Histidine -> N pai Methyl L histidine + S-Adenosyl-L-homocysteine + H+ in the cytoplasm. HnRNP arginine N methyltransferase (EC 2.1.1.-), no gene assigned.
- ATP + Alpha-D-Ribose 5-phosphate -> AMP + H+ + 5-Phospho-alpha-D-ribose 1-diphosphate in the cytoplasm. Phosphoribosylpyrophosphate synthetase (EC 2.7.6.1), no gene assigned.

Tyrosine, Tryptophan, and Phenylalanine Metabolism
- 2 N Formyl L tyrosine + H+ + NADPH -> N N bisformyl dityrosine + NADP+ in the cytoplasm. N formyltyrosine oxidase, no gene assigned.
- 1-(2-Carboxyphenylamino)-1-deoxy-D-ribulose 5-phosphate + H+ -> C'-(3-Indolyl)-glycerol 3-phosphate + CO2 + H2O in the cytoplasm. Indole-3-glycerol-phosphate synthase (EC 4.1.1.48), encoded by BOVATA_029310.

Teichoic acid biosynthesis
- CTP + Glycerol 3-phosphate + H+ -> CDPglycerol + Diphosphate in the cytoplasm. Glycerol-3-phosphate cytidylyltransferase (EC 2.7.7.39), no gene assigned.
- All trans Hexaprenyl diphosphate + Isopentenyl diphosphate -> All-trans-Heptaprenyl diphosphate + Diphosphate in the cytoplasm. Trans-hexaprenyltranstransferase (EC 2.5.1.-), no gene assigned.

Ubiquinone Biosynthesis
- 2-Octaprenyl-6-methoxy-1,4-benzoquinone + S-Adenosyl-L-methionine -> 2-Octaprenyl-3-methyl-6-methoxy-1,4-benzoquinone + S-Adenosyl-L-homocysteine + H+ in the cytoplasm. URFGTT (EC 2.1.1.201, 2.1.1.163), no gene assigned.

Gluconeogenesis
- H+ + Lipoamide + Pyruvate -> S-Acetyldihydrolipoamide + CO2 in the cytoplasm. Pyruvate dehydrogenase (lipoamide) (EC 1.2.4.1), no gene assigned.
- S-Acetyldihydrolipoamide + CoA -> Acetyl-CoA + Dihydrolipoamide in the cytoplasm. Pyruvate dehydrogenase (dihydrolipoamide) reversible (EC 2.3.1.168, 2.3.1.12), no gene assigned.

Vitamins and Cofactor Biosynthesis
- D-4'-Phosphopantothenate + CTP + L-Cysteine -> N-((R)-4-Phosphopantothenoyl)-L-cysteine + CDP + H+ + Phosphate in the cytoplasm. Phosphopantothenate-cysteine ligase (EC 6.3.2.5), no gene assigned.
- CoA + H2O -> 2 H+ + Pantetheine 4'-phosphate + Adenosine 3',5'-bisphosphate in the cytoplasm. Acyl Carrier Protein Synthase (EC 3.6.1.-), encoded by BOVATA_004290 or BOVATA_019470 or BOVATA_027550 or BOVATA_027570 or BOVATA_027600 or BOVATA_027620 or BOVATA_032480.

Redox Metabolism
- Reduced adrenal ferredoxin + 2 NADP+ -> Oxidized adrenal ferredoxin + 2 NADPH in the cytoplasm. FRDO2r (EC 1.18.1.6), no gene assigned.
- Reduced adrenal ferredoxin + 2 NAD+ -> Oxidized adrenal ferredoxin + 2 NADH in the cytoplasm. FRDO3r, no gene assigned.

Nucleotide Metabolism
- AMP + Inorganic triphosphate -> ADP + Diphosphate in the cytoplasm. Adenylate kinase (Inorganic triphosphate) (EC 2.7.4.3), no gene assigned.
- ATP + Ammonium + UTP -> ADP + CTP + 2 H+ + Phosphate in the cytoplasm. CTP synthase  NH3 (EC 6.3.4.2), no gene assigned.

Lipid & Cell Wall Metabolism
- 3-hydroxy-geranyl diphsophate + Isopentenyl diphosphate -> 3-hydroxy-farnesyl diphosphate + Diphosphate in the cytoplasm. GRTT2, no gene assigned.
- 3-hydroxy-farnesyl diphosphate + Isopentenyl diphosphate -> 3-hydroxy-geranylgeranyl diphosphate + Diphosphate in the cytoplasm. FRTT2, no gene assigned.

Cofactor recycling
- Ferricytochrome b5 -> Ferrocytochrome b5 in the cytoplasm. Ferrocytochrome b5 recycle, cytosol, no gene assigned.

Amino acid metabolism: Proline and Arginine metabolism
- 2-Oxoglutarate + O2 + L-Proline -> Trans 4 Hydroxy L proline + CO2 + Succinate in the cytoplasm. Prolyl 4-hydroxylase (EC 1.14.11.2), no gene assigned.

Pantothenate and CoA biosynthesis
- ATP + N-Pantothenoylcysteine -> N-((R)-4-Phosphopantothenoyl)-L-cysteine + ADP + H+ in the cytoplasm. ATP:pantothenoyl-L-cysteine 4'-phosphotransferase (EC 2.7.1.33), encoded by BOVATA_020660.
- ATP + Pantetheine -> ADP + H+ + Pantetheine 4'-phosphate in the cytoplasm. ATP:pantetheine 4'-phosphotransferase (EC 2.7.1.34, 2.7.1.33), no gene assigned.

Fatty Acid Degradation
- ATP + CoA + Octadecanoate (n-C18:0) -> AMP + Diphosphate + Stearyl CoA n C180CoA in the cytoplasm. Fatty acid  CoA ligase  octadecanoate (EC 6.2.1.3), no gene assigned.
- ATP + CoA + Tetradecanoate (n-C14:0) -> AMP + Diphosphate + Tetradecanoyl-CoA (n-C14:0CoA) in the cytoplasm. Fatty acid  CoA ligase  tetradecanoate, no gene assigned.

Membrane bioenergetics
- H+ + Menaquinone 7 + NADH -> Menaquinol 7 + NAD+ in the cytoplasm. NADH dehydrogenase  Menaquinone 7  no proton, no gene assigned.

ROS Detoxification
- 2 H+ + 2 Superoxide anion -> Hydrogen peroxide + O2 in the cytoplasm. Superoxide dismutase (EC 1.15.1.1), no gene assigned.

Cofactor and Prosthetic Group Metabolism
- Hydrogen peroxide + Reduced thioredoxin -> 2 H2O + Oxidized thioredoxin in the cytoplasm. Hydrogen peroxide reductase (thioredoxin) (EC 1.11.1.16, 1.11.1.15), no gene assigned.

Sterol Metabolism
- Ergosta 5 7 24 28 trienol + H+ + NADPH + O2 -> Ergosta 5 7 22 24 28 tetraen 3beta ol + 2 H2O + NADP+ in the cytoplasm. C 22 sterol desaturase  NADP, no gene assigned.
- 0.01 Ergosterol + 0.655 Hexadecenoyl-CoA (n-C16:1CoA) + 0.01 Hexacosanoyl CoA n C260CoA + 0.27 Octadecenoyl-CoA (n-C18:1CoA) + 0.02 Palmitoyl-CoA (n-C16:0CoA) + 0.03 Stearoyl-CoA (n-C18:0CoA) + 0.015 Tetradecanoyl-CoA (n-C14:0CoA) -> CoA + 0.01 Ergosterol ester yeast specific in the cytoplasm. Acyl CoAergosterol acyltransferase  yeast specific, no gene assigned.

Riboflavin metabolism
- 2 5 diamino 6 ribitylamino 4 3H pyrimidinone 5 phosphate + H2O + H+ -> 5-Amino-6-(5'-phosphoribitylamino)uracil + Ammonium in the cytoplasm. 2 5 diamino 6 ribitylamino 4 3H  pyrimidinone 5  phosphate deaminase, no gene assigned.

CoA Biosynthesis
- D-4'-Phosphopantothenate + ATP + L-Cysteine -> N-((R)-4-Phosphopantothenoyl)-L-cysteine + AMP + H+ + Diphosphate in the cytoplasm. 4'-Phosphopantothenate:L-cysteine ligase (EC 6.3.2.5), no gene assigned.

Phosphate and sulfur
- 3 H2O + Hydrogen sulfide + 3 NADP+ -> 4 H+ + 3 NADPH + Sulfite in the cytoplasm. Sulfite reductase  NADPH2 (EC 1.8.1.2), no gene assigned.

Glycine and Serine Metabolism
- L-Serine + 5,6,7,8-Tetrahydrofolate -> Glycine + H2O + 5,10-Methylenetetrahydrofolate in the cytoplasm. Glycine hydroxymethyltransferase, reversible (EC 2.1.2.1), no gene assigned.

Methylglyoxal Metabolism
- H2O + (R)-S-Lactoylglutathione -> Reduced glutathione + H+ + D-Lactate in the cytoplasm. Hydroxyacylglutathione hydrolase (EC 3.1.2.6), no gene assigned.
- H+ + Methylglyoxal + NADPH -> Acetol cytosol + NADP+ in the cytoplasm. Aldose reductase (methylglyoxal) (EC 1.1.1.-), no gene assigned.

Other Amino Acid Metabolism
- Glycylpeptide + Tetradecanoyl-CoA (n-C14:0CoA) -> CoA + N Tetradecanoylglycylpeptide in the cytoplasm. Glycylpeptide N tetradecanoyltransferase (EC 2.3.1.97), no gene assigned.

Phospholipid Metabolism
- ATP + Myo-Inositol hexakisphosphate -> ADP + 5 Diphosphoinositol pentakisphosphate in the cytoplasm. 5 diphosphoinositol 1 2 3 4 6 pentakisphosphate synthase (EC 2.7.4.21), no gene assigned.
- ATP + 1D myo Inositol 1 3 4 5 6 pentakisphosphate -> ADP + Diphosphoinositol tetrakisphosphate in the cytoplasm. Diphosphoinositol 1 3 4 6 tetrakisphosphate synthase, no gene assigned.

Pyruvate Met
- Acetyl phosphate + H2O -> Acetate + H+ + Phosphate in the cytoplasm. Acylphosphatase (2) (EC 3.6.1.7), no gene assigned.

Polyprenyl Metabolism
- 2-C-methyl-D-erythritol 2,4-cyclodiphosphate + H+ -> 1-hydroxy-2-methyl-2-(E)-butenyl 4-diphosphate + H2O in the cytoplasm. 2C-methyl-D-erythritol 2,4 cyclodiphosphate dehydratase, no gene assigned.

Carbohydrates and related molecules
- Formamide + H2O -> Formate + Ammonium in the cytoplasm. FORAMD (EC 3.5.1.49), no gene assigned.
- L Glyceraldehyde + H+ + NADPH -> Glycerol + NADP+ in the cytoplasm. Alcohol dehydrogenase  L glyceraldehyde to glycerol  NADP (EC 1.1.1.372), no gene assigned.

Nitrite metabolism
- Nitrate + Reduced thioredoxin -> H2O + Nitrite + Oxidized thioredoxin in the cytoplasm. NTRARz, no gene assigned.

Transport of unknown mechanism
- Phosphate [cytoplasm] -> Phosphate [extracellular]. Inorganic phosphate exchange, diffusion, no gene assigned.

Terpenoid backbone biosynthesis
- 2-C-methyl-D-erythritol 2,4-cyclodiphosphate + NADPH -> 1-hydroxy-2-methyl-2-(E)-butenyl 4-diphosphate + H2O + NADP+ in the cytoplasm. 2C-methyl-D-erythritol 2,4 cyclodiphosphate dehydratase, no gene assigned.

Alanine, aspartate and glutamate metabolism
- Acetamide + H2O -> Acetate + H+ + Ammonium in the cytoplasm. Acetamidase (EC 3.5.1.4), no gene assigned.

Sphingolipid metabolism
- Ceramide 2 Phytosphingosinen C240 + H+ + NADPH + O2 -> Ceramide 3 Phytosphingosinen C240OH + H2O + NADP+ in the cytoplasm. Ceramide 3 synthase  24C, no gene assigned.
- Ceramide 2 Phytosphingosinen C260 + H+ + NADPH + O2 -> Ceramide 3 Phytosphingosinen C260OH + H2O + NADP+ in the cytoplasm. Ceramide 3 synthase  26C, no gene assigned.

Valine, leucine, and isoleucine metabolism
- 3-Methyl-2-oxobutanoate + H+ + Lipoamide -> S-(2-Methylpropanoyl)-dihydrolipoamide + CO2 in the cytoplasm. 3-Methyl-2-oxobutanoate:lipoamide oxidoreductase(decarboxylating and acceptor-2-methylpropanoylating) (EC 1.2.4.4), no gene assigned.
- 3-Carboxy-2-hydroxy-4-methylpentanoate -> 2-Isopropylmaleate + H2O in the cytoplasm. 3-isopropylmalate dehydratase (EC 4.2.1.33), encoded by BOVATA_040750.

Lipid Metabolism
- (S)-3-Methyl-2-oxopentanoate + H+ + Lipoamide -> S-(2-Methylbutanoyl)-dihydrolipoamide + CO2 in the cytoplasm. 3-Methyl-2-oxopentanoate:lipoamide oxidoreductase(decarboxylating and acceptor-2-methylpropanoylating) (EC 1.2.4.4), no gene assigned.

Translation
- 2 H+ + Alpha-D-Ribose 5-phosphate + Uracil -> H2O + Pseudouridine 5 phosphate C9H11N2O9P in the cytoplasm. Pseudouridylate synthase, no gene assigned.

Central Metabolism
- FAD + Glycerol 3-phosphate -> Dihydroxyacetone phosphate + FADH2 in the cytoplasm. Glycerol-3-phosphate dehydrogenase (FAD) (EC 1.1.5.3, 1.1.99.5), no gene assigned.

Respiratory chain
- 2 Ferricytochrome c-553 [cytoplasm] + 2 H+ [cytoplasm] + Menaquinol 6 [cytoplasm] -> 2 Ferrocytochrome c-553 [cytoplasm] + 4 H+ [extracellular] + Menaquinone 6 [cytoplasm]. BC10 new, no gene assigned.
- Reduced ferredoxin + NADP+ -> Oxidized ferredoxin + H+ + NADPH in the cytoplasm. FRDO (EC 1.18.1.2), no gene assigned.

Thiamin Biosynthesis
- L-Cysteine + 1-deoxy-D-xylulose + L-Tyrosine -> 4-Hydroxy-benzyl alcohol + 4-Methyl-5-(2-hydroxyethyl)-thiazole + CO2 + H2O + H+ + Ammonium + Pyruvate in the cytoplasm. THZSN, no gene assigned.

Purine synthesis
- Adenosine + DGTP -> AMP + DGDP + H+ in the cytoplasm. Adenosine kinase, no gene assigned.
- Adenosine + GTP -> AMP + GDP + H+ in the cytoplasm. Adenosine kinase, no gene assigned.

Biosynthesis of unsaturated fatty acids
- 2 Ferrocytochrome b5 + 2 H+ + O2 + Stearoyl-CoA (n-C18:0CoA) -> 2 Ferricytochrome b5 + 2 H2O + (9Z)-octadecenoyl-coa in the cytoplasm. Stearoyl-CoA delta9-desaturase (EC 1.14.19.1), no gene assigned.

Cofactor biosynthesis: Riboflavin biosynthesis
- ATP + FMN + 2 H+ -> FAD + Diphosphate in the cytoplasm. ATP:FMN adenylyltransferase (EC 2.7.7.2), no gene assigned.

Alternate Carbon, Butanediol Metabolism
- R Acetoin + CoA + NAD+ -> Acetaldehyde + Acetyl-CoA + H+ + NADH in the cytoplasm. Acetoin dehydrogenase, no gene assigned.

Citrate cycle (TCA cycle)
- Isocitrate + NADP+ -> Oxalatosuccinate(3-) + H+ + NADPH in the cytoplasm. Isocitrate:NADP+ oxidoreductase (decarboxylating) Citrate cycle (TCA cycle) EC:1.1.1.42, encoded by BOVATA_003350.

Urea cycle/amino group metabolism
- CO2 + H2O -> H+ + Bicarbonate in the extracellular. HCO3 equilibration reaction, extracellular (EC 4.2.1.1), encoded by BOVATA_005810 or BOVATA_038500.

Butanoate metabolism
- CO2 + H2O -> H+ + Bicarbonate in the cytoplasm. HCO3 equilibration reaction (EC 4.2.1.1), encoded by BOVATA_005810 or BOVATA_038500.
- (R)-3-Hydroxybutanoate + NAD+ -> Acetoacetate + H+ + NADH in the cytoplasm. 3-HYDROXYBUTYRATE-DEHYDROGENASE-RXN (EC 1.1.1.30), no gene assigned.

Drug metabolism - cytochrome P450
- Didemethylcitalopram + H2O + O2 -> Citalopram aldehyde + Hydrogen peroxide + Ammonium in the cytoplasm. Didemethylcitalopram:oxygen oxidoreductase (deaminating) (EC 1.4.3.4), encoded by BOVATA_017840.
- H2O + Lidocaine -> 2,6-Dimethylaniline + N,N-Diethylglycine + H+ in the extracellular. Lidocaine amidohydrolase (EC 3.1.1.1), encoded by BOVATA_024310.

Sulfite metabolism
- Hydrogen cyanide + Thiosulfate -> H+ + Sulfite + Thiocyanate in the cytoplasm. Cyanide sulfurtransferase (EC 2.8.1.1), encoded by BOVATA_019390.

CoA Catabolism
- N-[(R)-pantothenoyl]-L-cysteinate + ATP -> N-((R)-4-Phosphopantothenoyl)-L-cysteine + ADP + H+ in the cytoplasm. ATP:pantothenate 4-phosphotransferase Pantothenate and CoA biosynthesis EC:2.7.1.33, encoded by BOVATA_020660 or BOVATA_020680 or BOVATA_033330.

Peptidoglycan Metabolism
- Undecaprenyl-diphospho-N-acetylmuramoyl-L-alanyl-gamma-D-glutamyl-L-lysyl-D-alanyl-D-alanine + UDP-N-acetyl-D-glucosamine -> H+ + Undecaprenyl-diphospho-N-acetylmuramoyl-(N-acetylglucosamine)-L-alanyl-gamma-D-glutamyl-L-lysyl-D-alanyl-D-alanine + UDP in the cytoplasm. UDP-N-acetylglucosamine-N-acetylmuramyl-(pentapeptide)pyrophosphoryl-undecaprenol N-acetylglucosamine transferase (EC 2.4.1.227), encoded by BOVATA_021750.

Tetrahydrobiopterin
- 6-Pyruvoyl-5,6,7,8-tetrahydropterin + 2 H+ + 2 NADPH -> 2 NADP+ + Tetrahydrobiopterin in the cytoplasm. Sepiapterin reductase (EC 1.1.1.153), encoded by BOVATA_028930.

Aromatic Acid Breakdown
- H2O + Phenylacetyl-CoA -> CoA + Phenylacetic acid in the cytoplasm. Phenylacetyl CoA thioesterase (EC 3.1.2.-, 3.1.2.23, 3.1.2.20), encoded by BOVATA_036450.

Coenzymes and prosthetic groups
- Fe2+ + Protoporphyrin -> H+ + Protoheme C34H30FeN4O4 in the cytoplasm. Heme B synthesis reaction (EC 4.99.1.1), encoded by BOVATA_041440.

Secondary transporters
- Sodium [extracellular] + Phosphate [extracellular] -> Sodium [cytoplasm] + Phosphate [cytoplasm]. Major Facilitator(MFS) TCDB:2.A.1.14.6, no gene assigned.

Glycolysis/Gluconeogensis/Butanoate metabolism
- H+ + Pyruvate + Thiamine diphosphate -> 2-(alpha-Hydroxyethyl)thiamine diphosphate + CO2 in the cytoplasm. Acetolactate synthase (step 1), no gene assigned.

Phosphoglycerolipid metabolism
- CTP + H+ + 1-(9Z)-octadecenoyl,2-hexadecanoyl-sn-glycerol 3-phosphate -> CDP-1-(11Z)-octadecenoyl,2-hexadecanoyl-sn-glycerol + Diphosphate in the cytoplasm. CDP-diacylglycerol synthase (18:1(9Z)/16:0), no gene assigned.

Starch metabolism
- ATP + D-Glucose 1-phosphate -> ADPglucose + Diphosphate in the cytoplasm. Glucose-1-phosphate adenylyltransferase (chloroplast) (EC 2.7.7.27), encoded by BOVATA_014350 or BOVATA_036680.

Transport, thylakoid lumen
- ATP + H2O -> ADP + Chlorophyllide a + H+ + Phosphate in the cytoplasm. Chlorophyllide a transport via ABC system, thylakoid lumen, no gene assigned.
- ATP + H2O -> ADP + Chlorophyllide a + H+ + Phosphate in the cytoplasm. Chlorophyllide a transport via ABC system, thylakoid lumen, no gene assigned.

Carbon fixation
- Dihydroxyacetone phosphate + D-Erythrose 4-phosphate -> Sedoheptulose 1,7-bisphosphate in the cytoplasm. Sedoheptulose 1,7-bisphosphate D-glyceraldehyde-3-phosphate-lyase (EC 4.1.2.13), no gene assigned.
- H+ + Bicarbonate -> CO2 + H2O in the cytoplasm. Carbonate dehydratase (HCO3 equilibration reaction), irreversible, chloroplast (EC 4.2.1.1), encoded by BOVATA_005810 or BOVATA_038500.

Glycolysis / Gluconeogenesis;Alanine and aspartate metabolism
- 2-(alpha-Hydroxyethyl)thiamine diphosphate + Lipoamide -> S-Acetyldihydrolipoamide + Thiamine diphosphate in the cytoplasm. Pyruvate dehydrogenase (lipoamide), chloroplast irreversible (EC 1.2.4.1), no gene assigned.

tRNA Metabolism
- ATP + L-Glutamate + TRNA(Gln) -> AMP + L-Glutamyl-tRNA(Gln) + Diphosphate in the cytoplasm. Glutamyl-tRNA synthetase (Gln) (EC 6.1.1.24), no gene assigned.

C5-Branched dibasic acid metabolism
- ATP + CoA + Itaconate -> ADP + Itaconyl CoA + Phosphate in the cytoplasm. Itaconate  CoA ligase  ADP forming   mitochondrial (EC 6.2.1.5), no gene assigned.

Carotenoid biosynthesis
- Beta-Carotene + Reduced ferredoxin + O2 -> Echinenone + Oxidized ferredoxin + H2O + 2 H+ in the cytoplasm. Beta-carotene ketolase, no gene assigned.

TCA cycle;CO2 fixation
- ATP + CoA + H+ + Succinate -> ADP + Phosphate + Succinyl-CoA in the cytoplasm. Succinyl-CoA ligase (ADP-forming) (EC 6.2.1.5), no gene assigned.

Glucan Metabolism
- Beta-1,3/1,4-glucan (Barley, n=6, Glc beta1->3,4 Glc) + 5 H2O -> 6 D-Glucose in the cytoplasm. Glucan hydrolysis by beta-1,4- and beta-1,3 glucosidase, no gene assigned.
- Beta-1,3/1,4-glucan (Barley, n=1500, Glc beta1->3,4 Glc) + 249 H2O -> 250 Beta-1,3/1,4-glucan (Barley, n=6, Glc beta1->3,4 Glc) in the extracellular. Glucan hydrolysis by beta-1,4- and beta-1,3 glucosidase, no gene assigned.

Photorespiration/Glyoxylate Degredation
- Glycine + H2O + NAD+ -> Glyoxylate + H+ + NADH + Ammonium in the cytoplasm. Gylcine dehydrogenase (deamidating), no gene assigned.

Amino acid metabolism: Histidine metabolism
- 3 H2O + L-Histidine -> Formamide + L-Glutamate + Ammonium in the cytoplasm. Histidine degradation to glu l, no gene assigned.

Vitamin B6 metabolism
- Pyridoxamine + Pyruvate -> L-Alanine + Pyridoxal in the cytoplasm. Pyridoxamine-pyruvic transaminase, no gene assigned.

Pyridoxine Metabolism
- 2 H2O + Ammonium + 0.5 O2 + Pyridoxal -> 2 Hydrogen peroxide + Pyridoxamine in the cytoplasm. Pyridoxal oxidase (EC 1.4.3.5), no gene assigned.